823.0 (lanl/friendlyNets): Fatty Acid Degradation
Organism: Parabacteroides distasonis
8 reactions and 1 gene.
The model file names no subsystems; reactions are grouped by the subsystem or pathway that their identifiers have in BiGG, VMH, KEGG or MetaCyc, so a group may be only a fragment of its pathway.

reaction | equation | compartment | EC | gene rule | PMID
Octanoyl-CoA:oxygen 2-oxidoreductase | FAD + Octanoyl-CoA + H+ ⇌ FADH2 + (2E)-Octenoyl-CoA | cytosol | 1.3.3.6, 1.3.99.-, 1.3.99.13 | QIX63634.1 | -
Lauroyl-CoA:(acceptor) 2,3-oxidoreductase | Lauroyl-CoA + FAD + H+ ⇌ (2E)-Dodecenoyl-CoA + FADH2 | cytosol | 1.3.3.6, 1.3.99.-, 1.3.99.13 | QIX63634.1 | -
Decanoyl-CoA:(acceptor) 2,3-oxidoreductase | Decanoyl-CoA + FAD + H+ ⇌ (2E)-Decenoyl-CoA + FADH2 | cytosol | 1.3.3.6, 1.3.99.-, 1.3.99.13 | QIX63634.1 | -
Glutaryl-CoA:(acceptor) 2,3-oxidoreductase (decarboxylating) | Glutaryl-CoA + FAD + H+ → Crotonyl-CoA + CO2 + FADH2 | cytosol | 1.3.99.7 | QIX63634.1 | -
Butanoyl-CoA:oxygen 2-oxidoreductase | Crotonyl-CoA + FADH2 → Butyryl-CoA + FAD + H+ | cytosol | 1.3.3.6, 1.3.8.1, 1.3.99.- | QIX63634.1 | -
Tetradecanoyl-CoA:(acceptor) 2,3-oxidoreductase | FAD + H+ + Myristoyl-CoA ⇌ (2E)-Tetradecenoyl-CoA + FADH2 | cytosol | 1.3.3.6, 1.3.99.-, 1.3.99.13 | QIX63634.1 | -
Palmitoyl-CoA:oxygen 2-oxidoreductase | FAD + H+ + Palmitoyl-CoA ⇌ (2E)-Hexadecenoyl-CoA + FADH2 | cytosol | 1.3.3.6, 1.3.8.9, 1.3.99.- | QIX63634.1 | -
Hexanoyl-CoA:(acceptor) 2,3-oxidoreductase | Hexanoyl-CoA + FAD + H+ ⇌ (2E)-Hexenoyl-CoA + FADH2 | cytosol | 1.3.3.6, 1.3.8.1, 1.3.99.- | QIX63634.1 | -